Phosphatidylethanolamine Biosynthesis PE(20:3(5Z,8Z,11Z)/16:0) (SMP0015493, PW016365)

Organism: Homo sapiens
Category: Metabolite Pathway / Metabolic

Description
Phosphatidylethanolamines (PE) are a class of phospholipids that incorporate a phosphoric acid headgroup into a diacylglycerol backbone. They are the second most abundant phospholipid in eukaryotic cell membranes, and contrary to phosphatidylcholine, it is concentrated with phosphatidylserine in the cell membrane's inner leaflet. In Homo sapiens, there exist two phosphatidylethanolamine biosynthesis pathways. In the visualization, all enzymes that are dark green in colour are membrane-localized. The first pathway synthesizes phosphatidylethanolamine from ethanolamine via the Kennedy pathway. First, the cytosol-localized enzyme choline/ethanolamine kinase catalyzes the conversion of choline into phosphocholine. Second, choline-phosphate cytidylyltransferase, localized to the endoplasmic reticulum membrane, catalyzes the conversion of phosphocholine to CDP-choline. Last, choline/ethanolaminephosphotransferase catalyzes phosphatidylcholine biosynthesis from CDP-choline. It requires either magnesium or manganese ions as cofactors. Phosphatidylethanolamine is also synthesized from phosphatidylserine at the mitochondrial inner membrane by phosphatidylserine decarboxylase. Phosphatidylserine, itself, is synthesized using a base-exchange reaction with phosphatidylcholine. This reaction is catalyzed by phosphatidylserine synthase which is located in the endoplasmic reticulum membrane.

Proteins
Phosphatidylserine synthase 1 (PTDSS1, P48651); Phosphatidylserine decarboxylase proenzyme (PISD, Q9UG56); Ethanolamine-phosphate cytidylyltransferase (PCYT2, Q99447); Choline/ethanolaminephosphotransferase 1 (CEPT1, Q9Y6K0); Choline kinase alpha (CHKA, P35790)

Metabolites
Adenosine diphosphate; Adenosine triphosphate; CDP-Ethanolamine; Carbon dioxide; Choline; Cytidine monophosphate; Cytidine triphosphate; DG(20:3(5Z,8Z,11Z)/16:0/0:0); Ethanolamine; Hydrogen Ion; L-Serine; O-Phosphoethanolamine; PC(20:3(5Z,8Z,11Z)/16:0); PE(20:3(5Z,8Z,11Z)/16:0); PS(20:3(5Z,8Z,11Z)/16:0); Pyrophosphate

Reactions
1. Ethanolamine + Adenosine triphosphate => Adenosine diphosphate + Hydrogen Ion + O-Phosphoethanolamine; catalyst: Choline kinase alpha (CHKA); EC 2.7.1.82
2. Cytidine triphosphate + O-Phosphoethanolamine => CDP-Ethanolamine + Pyrophosphate; catalyst: Ethanolamine-phosphate cytidylyltransferase (PCYT2); EC 2.7.7.14
3. DG(20:3(5Z,8Z,11Z)/16:0/0:0) + CDP-Ethanolamine => Cytidine monophosphate + PE(20:3(5Z,8Z,11Z)/16:0); catalyst: Choline/ethanolaminephosphotransferase 1 (CEPT1)
4. PC(20:3(5Z,8Z,11Z)/16:0) + L-Serine => PS(20:3(5Z,8Z,11Z)/16:0) + Choline; catalyst: Phosphatidylserine synthase 1 (PTDSS1); EC 2.7.8.-
5. PS(20:3(5Z,8Z,11Z)/16:0) => PE(20:3(5Z,8Z,11Z)/16:0) + Carbon dioxide; catalyst: Phosphatidylserine decarboxylase proenzyme (PISD)

Linked pathways
Phosphatidylcholine Biosynthesis via PC(20:3(5Z,8Z,11Z)/16:0)

References
PMID 22791820, PMID 10893425, PMID 19915674, PMID 1618328, PMID 16554811, PMID 15489334, PMID 9083101, PMID 14702039